SRR9221974.asm1 (Gibbons-Lab/2021_microbiome_course_data): Methylglyoxal Metabolism
Organism: an organism or community that the file does not name
5 reactions and 10 genes.
The model file names no subsystems; reactions are grouped by the subsystem or pathway that their identifiers have in BiGG, VMH, KEGG or MetaCyc, so a group may be only a fragment of its pathway.

reaction | equation | compartment | EC | gene rule | PMID
AACTOOR: Aminoacetone:oxygen oxidoreductase(deaminating)(flavin-containing) | Aminoacetone + H2O + O2 => Hydrogen peroxide + Methylglyoxal + Ammonium | cytosol | 1.4.3.21, 1.4.3.4, 1.4.3.6 | - | -
ALR2: Aldose reductase (methylglyoxal) | H+ + Methylglyoxal + NADPH => Acetol cytosol + NADP+ | cytosol | 1.1.1.- | k79_103_3 or k79_123_69 or k79_34_17 or k79_34_20 or k79_35_176 or k79_54_17 or k79_77_102 | -
LALDO2x: D-Lactaldehyde:NAD+ 1-oxidoreductase | H+ + Methylglyoxal + NADH => D-Lactaldehyde + NAD+ | cytosol | 1.1.1.78, 1.1.1.79 | k79_128_32 or k79_77_102 | -
LCARR: Lacaldehyde reductase (R-propane-1,2-diol forming) | H+ + D-Lactaldehyde + NADH <=> (R)-Propane-1,2-diol + NAD+ | cytosol | 1.1.1.77 | k79_129_67 or k79_77_102 | -
MGSA: Methylglyoxal synthase | Dihydroxyacetone phosphate => Methylglyoxal + Phosphate | cytosol | 4.2.3.3 | k79_15_67 (can also be spontaneous) | -